UTP and CTP de novo biosynthesis in Phocaeicola vulgatus ATCC 8482
Subsystem of Generated by homology with MetaCyc database (JunGeng/Microbiota-D3), a genome-scale metabolic model of Phocaeicola vulgatus ATCC 8482. It holds 3 reactions and 4 genes.

1. UMP kinase, EC 2.7.4.22, 2.7.4.14
   ATP + UMP => ADP + UDP  (system)
   Genes: pyrH [WP_005839859.1]
   Rhea 24401; KEGG R00158

2. UDP kinase, EC 2.7.4.6
   ATP + UDP => ADP + UTP  (system)
   Genes: BVU_RS08550 [WP_005839600.1] or ndk [WP_005840793.1]
   Rhea 25099; KEGG R00156

3. CTP synthetase;CTP synthase, EC 6.3.4.2
   ATP + L-glutamine + UTP + H2O => ADP + CTP + L-glutamate + 2 H+ + phosphate  (system)
   Genes: BVU_RS16855 [WP_005840023.1]
   Rhea 26427; KEGG R00573

Genes: BVU_RS16855, pyrH, BVU_RS08550, ndk